LWP-GS in Roseicyclus elongatus
Subsystem of Roseibacterium-elongatum (paromita98/RECONSTRUCTION-OF-GENOME-SCALE-METABOLIC-MODEL), a genome-scale metabolic model of Roseicyclus elongatus. It holds 7 reactions and 3 genes.

- NADP + 5-10-Methylenetetrahydrofolate <=> NADPH + 5-10-Methenyltetrahydrofolate in the cytosol. 5,10-methylenetetrahydrofolate:NADP+ oxidoreductase (EC 1.5.1.5), encoded by NZ_CP004372_1_3436709_3435984. KEGG R01220; MetaNetX MNXR101749.
- H2O + 5-10-Methenyltetrahydrofolate <=> H+ + 10-Formyltetrahydrofolate in the cytosol. 5,10-Methenyltetrahydrofolate 5-hydrolase(decyclizing) (EC 3.5.4.9), encoded by NZ_CP004372_1_3436709_3435984. KEGG R01655; MetaNetX MNXR101748.
- H+ + Acetyl-CoA + H4MPT => CoA + CO + 5-Methyl-H4MPT in the cytosol. carbon monoxide dehydrogenase/acetyl-CoA synthase (CODH/ACS) (EC 1.2.7.4), no gene assigned. Closed in the default model.
- H2O + 2 Oxidizedferredoxin + CO <=> 3 H+ + CO2 + 2 Reducedferredoxin in the cytosol. carbon-monoxide,water:ferredoxin oxidoreductase (EC 1.2.7.4), no gene assigned. KEGG R07157; MetaNetX MNXR110856.
- H+ + CO2 + 2 Reducedferredoxin => Formate + 2 Oxidizedferredoxin in the cytosol. formate dehydrogenase (ferredoxin) (EC 1.17.99.7), encoded by NZ_CP004372_1_3097668_3094918.
- ATP + Formate + Tetrahydrofolate => Phosphate + ADP + 10-Formyltetrahydrofolate in the cytosol. Formate:tetrahydrofolate ligase (ADP-forming) (EC 6.3.4.3), encoded by NZ_CP004372_1_1804730_1806391. KEGG R00943; MetaNetX MNXR99672.
- H+ + Formate => CO2 + H2 in the cytosol. formate dehydrogenase (hydrogenase) (EC 1.17.99.7), encoded by NZ_CP004372_1_3097668_3094918.

Genes: NZ_CP004372_1_1804730_1806391, NZ_CP004372_1_3436709_3435984, NZ_CP004372_1_3097668_3094918